One subsystem of Path2Models BMID000000141003, a genome-scale metabolic model of Treponema denticola (strain ATCC 35405 / CIP 103919 / DSM 14222): 8 reactions and 8 genes.
The model assigns no subsystems; reactions are grouped by the KEGG pathway of their KEGG reaction, so a group may be only a fragment of its pathway. Arrows are two-way because the pipeline did not curate directions.

- 2 H(+) + 3 H2O + 3 NADP(+) + hydrogen selenide <=> 5 H(+) + selenous acid + 3 NADPH in the intracellular. Hydrogen selenide:NADP+ oxidoreductase (EC 1.8.1.2, 1.8.1.9), encoded by trxB [TDE0743].
- H2O + ATP + hydrogen selenide <=> H(+) + selenophosphate + AMP + phosphate in the intracellular. ATP:selenide, water phosphotransferase (EC 2.7.9.3), encoded by selD [TDE2461] or MetaCyc_GJ7G_2505_MONOMER.
- H(+) + phosphate + L-selenocysteinyl-tRNA(Sec) <=> selenophosphate + L-seryl-tRNA(Sec) in the intracellular. selenophosphate:L-seryl-tRNASec selenium transferase (EC 2.9.1.1), encoded by selA [TDE2477] or MetaCyc_GJ7G_2521_MONOMER.
- diphosphate(3-) + AMP + Sem-tRNA(Met) <=> L-selenomethionine + ATP + tRNA(Met) in the intracellular. Selenomethionine:tRNAMet ligase (AMP-forming) (EC 6.1.1.10), encoded by metG [TDE1063].
- NH4(+) + 2-oxobutanoate + methylselenol <=> L-selenomethionine + H2O in the intracellular. Selenomethionine methanethiol-lyase (deaminating) (EC 4.4.1.1, 4.4.1.11), encoded by megL [TDE2200].
- H(+) + L-alanine zwitterion + an oxidized electron acceptor + hydrogen selenide <=> AH2 + L-selenocysteine zwitterion in the intracellular. L-selenocysteine selenide-lyase (L-alanine-forming) (EC 4.4.1.16), encoded by TDE_RS09730 [TDE2052].
- H2O + Se-methyl-L-selenocysteine zwitterion <=> NH4(+) + pyruvate + methylselenol in the intracellular. Se-methyl-L-selenocysteine methaneselenol-lyase (deaminating; pyruvate-forming) (EC 4.4.1.16), encoded by TDE_RS09730 [TDE2052].
- 2 H2O + 2 NADP(+) + methylselenol <=> 2 H(+) + Methylselenic acid + 2 NADPH in the intracellular. methaneselenol:NADP+ oxidoreductase (EC 1.8.1.9), encoded by trxB [TDE0743].

Subsystem: Selenocompound metabolism